Murein Biosynthesis in Klebsiella pneumoniae subsp. pneumoniae MGH 78578
Subsystem of KP (mendessoares/MMinte), a genome-scale metabolic model of Klebsiella pneumoniae subsp. pneumoniae MGH 78578. It holds 10 reactions and 9 genes.
The model file names no subsystems; reactions are grouped by the subsystem or pathway that their identifiers have in BiGG, VMH, KEGG or MetaCyc, so a group may be only a fragment of its pathway.

1. murein D,D-carboxypeptidase (murein5p3p) (periplasm) (MDDCP5pp), EC 3.4.16.4
   H2O + Two linked disacharide pentapeptide and tripeptide murein units (uncrosslinked, middle of chain) -> ala-D + Two linked disacharide tetrapeptide and tripeptide murein units (uncrosslinked, middle of chain)  (periplasm)
   Genes: KPN_00871 or KPN_03592 or KPN_00664 or KPN_02468

2. murein polymerizing transglycosylase (MPTG)
   2 Undecaprenyl-diphospho-N-acetylmuramoyl-(N-acetylglucosamine)-L-ala-D-glu-meso-2,6-diaminopimeloyl-D-ala-D-ala [cytosol] -> 2 H+ [cytosol] + Two linked disacharide pentapeptide murein units (uncrosslinked, middle of chain) [periplasm] + 2 Undecaprenyl diphosphate [cytosol]
   Genes: KPN_00164 or KPN_02849 or KPN_03767

3. murein crosslinking transpeptidase 1A:(A2pm->D-ala) (periplasm) (MCTP1App)
   Two linked disacharide pentapeptide murein units (uncrosslinked, middle of chain) -> ala-D + Two disacharide linked murein units, pentapeptide crosslinked tetrapeptide (A2pm->D-ala) (middle of chain)  (periplasm)
   Genes: KPN_00164 or KPN_03767 or KPN_00088 or KPN_00667

4. murein D,D-carboxypeptidase (murein5px4p) (periplasm) (MDDCP1pp), EC 3.4.16.4
   H2O + Two disacharide linked murein units, pentapeptide crosslinked tetrapeptide (A2pm->D-ala) (middle of chain) -> ala-D + Two disacharide linked murein units, tetrapeptide corsslinked tetrapeptide (A2pm->D-ala) (middle of chain)  (periplasm)
   Genes: KPN_00871 or KPN_03592 or KPN_02468 or KPN_00664

5. murein crosslinking transpeptidase 1B:(A2pm->A2pm) (periplasm) (MCTP1Bpp)
   Two linked disacharide pentapeptide murein units (uncrosslinked, middle of chain) -> D-Alanyl-D-alanine + Two disacharide linked murein units, pentapeptide corsslinked tripeptide (A2pm->A2pm) (middle of chain)  (periplasm)
   Genes: KPN_00164 or KPN_03767

6. murein D,D-carboxypeptidase (murein5p5p) (periplasm) (MDDCP3pp), EC 3.4.16.4
   H2O + Two linked disacharide pentapeptide murein units (uncrosslinked, middle of chain) -> ala-D + Two linked disacharide pentapeptide and tetrapeptide murein units (uncrosslinked, middle of chain)  (periplasm)
   Genes: KPN_03592 or KPN_02468 or KPN_00871 or KPN_00664

7. murein D,D-carboxypeptidase (murein5p4p) (periplasm) (MDDCP4pp), EC 3.4.16.4
   H2O + Two linked disacharide pentapeptide and tetrapeptide murein units (uncrosslinked, middle of chain) -> ala-D + Two linked disacharide tetrapeptide murein units (uncrosslinked, middle of chain)  (periplasm)
   Genes: KPN_00664 or KPN_02468 or KPN_00871 or KPN_03592

8. murein polymerizing transglycosylase 2 (three linked units) (MPTG2)
   Two linked disacharide pentapeptide murein units (uncrosslinked, middle of chain) [periplasm] + Undecaprenyl-diphospho-N-acetylmuramoyl-(N-acetylglucosamine)-L-ala-D-glu-meso-2,6-diaminopimeloyl-D-ala-D-ala [cytosol] -> H+ [cytosol] + Three linked disacharide pentapeptide murein units (uncrosslinked, middle of chain) [periplasm] + Undecaprenyl diphosphate [cytosol]
   Genes: KPN_02849 or KPN_00164 or KPN_03767

9. murein crosslinking transpeptidase 1A:(A2pm->D-ala) (periplasm) (MCTP2App)
   Three linked disacharide pentapeptide murein units (uncrosslinked, middle of chain) -> 2 ala-D + Three disacharide linked murein units (pentapeptide crosslinked tetrapeptide (A2pm->D-ala) tetrapeptide corsslinked tetrapeptide (A2pm->D-ala)) (middle of chain)  (periplasm)
   Genes: KPN_03767 or KPN_00164 or KPN_00088 or KPN_00667

10. murein D,D-carboxypeptidase (murein5px4px4p) (periplasm) (MDDCP2pp), EC 3.4.16.4
   H2O + Three disacharide linked murein units (pentapeptide crosslinked tetrapeptide (A2pm->D-ala) tetrapeptide corsslinked tetrapeptide (A2pm->D-ala)) (middle of chain) -> ala-D + Three disacharide linked murein units (tetrapeptide crosslinked tetrapeptide (A2pm->D-ala) & tetrapeptide corsslinked tetrapeptide (A2pm->D-ala)) (middle of chain)  (periplasm)
   Genes: KPN_03592 or KPN_02468 or KPN_00871 or KPN_00664